# Metabolic pathways - Ruditapes philippinarum (Manila clam) (part 6 of 11)
KEGG pathway rphi01100
Organism: Ruditapes philippinarum (Manila clam) (Eukaryotes > Animals > other Protostomes > Mollusks)
Derived from the reference map by orthology, which does not show that the pathway is active here.

[Further reactions]
  3-Phosphonopyruvate <=> Phosphonoacetaldehyde. 3-Phosphonopyruvate <=> Phosphonoacetaldehyde + CO2 (R04053, EC 4.1.1.82). Catalysed by phosphonopyruvate decarboxylase: 132722180.
  Thiamin monophosphate <=> Thiamine. Thiamin monophosphate + H2O <=> Thiamine + Orthophosphate (R02135, EC 3.1.3.1, 3.1.3.2). Catalysed by alkaline phosphatase: 132721504, 132731662, 132736590, 132746006, 132756075, 132759953; low molecular weight phosphotyrosine protein phosphatase: 132721193.
  Thiamine <=> Thiamin diphosphate. ATP + Thiamine <=> AMP + Thiamin diphosphate (R00619, EC 2.7.6.2). Catalysed by thiamine pyrophosphokinase: 132751347.
  L-Tryptophan <=> Tryptamine. L-Tryptophan <=> Tryptamine + CO2 (R00685, EC 4.1.1.105, 4.1.1.28). Catalysed by aromatic-L-amino-acid/L-tryptophan decarboxylase: 132724169.
  5alpha-Pregnan-17alpha-ol-3,20-dione <=> 5alpha-Pregnane-3alpha,17alpha-diol-20-one. 5alpha-Pregnan-17alpha-ol-3,20-dione + NADH + H+ <=> 5alpha-Pregnane-3alpha,17alpha-diol-20-one + NAD+ (R13216, EC 1.1.1.239). Catalysed by 17beta-estradiol 17-dehydrogenase / all-trans-retinol dehydrogenase (NAD+) / 3alpha(17beta)-hydroxysteroid dehydrogenase (NAD+): 132715842, 132719757, 132734128, 132736821, 132737641, 132737771, 132738844.
  5alpha-Pregnane-3alpha,17alpha-diol-20-one <=> Androsterone. 5alpha-Pregnane-3alpha,17alpha-diol-20-one + [Reduced NADPH---hemoprotein reductase] + Oxygen <=> Androsterone + Acetate + [Oxidized NADPH---hemoprotein reductase] + H2O (R13218, EC 1.14.14.32). Catalysed by steroid 17alpha-monooxygenase / 17alpha-hydroxyprogesterone deacetylase: 132715500.
  Androstan-3alpha,17beta-diol <=> Dihydrotestosterone. Androstan-3alpha,17beta-diol + NAD+ <=> Dihydrotestosterone + NADH + H+ (R04330, EC 1.1.1.239, 1.1.1.-). Catalysed by 17beta-estradiol 17-dehydrogenase / all-trans-retinol dehydrogenase (NAD+) / 3alpha(17beta)-hydroxysteroid dehydrogenase (NAD+): 132715842, 132719757, 132734128, 132736821, 132737641, 132737771, 132738844; 11-cis-retinol dehydrogenase / 3alpha-hydroxysteroid dehydrogenase: 132729680, 132737693, 132755000.
  2-trans,6-trans-Farnesal <=> Farnesoic acid. 2-trans,6-trans-Farnesal + NAD+ + H2O <=> Farnesoic acid + NADH + H+ (R08146, EC 1.2.1.3). Catalysed by aldehyde dehydrogenase (NAD+): 132721204, 132730707, 132737429, 132744781.
  L-Threonine <=> 2-Oxobutanoate. L-Threonine <=> 2-Oxobutanoate + Ammonia (R00996, EC 4.3.1.19). Catalysed by threonine dehydratase: 132735795, 132736205, 132739453, 132739454, 132754166; L-serine/L-threonine ammonia-lyase: 132723489, 132723516, 132739070, 132739071.
  L-Cystathionine <=> L-Cysteine. L-Cystathionine + H2O <=> L-Cysteine + Ammonia + 2-Oxobutanoate (R01001, EC 4.4.1.1). Catalysed by cystathionine gamma-lyase: 132714579.
  L-Tyrosine <=> Tyramine. L-Tyrosine <=> Tyramine + CO2 (R00736, EC 4.1.1.28). Catalysed by aromatic-L-amino-acid/L-tryptophan decarboxylase: 132724169.
  (2R)-3-Sulfolactate <=> 3-Sulfopyruvate. (2R)-3-Sulfolactate + NAD+ <=> 3-Sulfopyruvate + NADH + H+ (R07136, EC 1.1.1.37). Catalysed by malate dehydrogenase: 132713368, 132743616; malate dehydrogenase: 132749638.
  N-Acetylornithine <=> L-Ornithine. N-Acetylornithine + H2O <=> Acetate + L-Ornithine (R00669, EC 3.5.1.14). Catalysed by aminoacylase: 132715745, 132748102.
  L-Aspartate <=> beta-Alanine. L-Aspartate <=> beta-Alanine + CO2 (R00489, EC 4.1.1.11, 4.1.1.15). Catalysed by glutamate decarboxylase: 132734267, 132758223; sulfinoalanine decarboxylase / aspartate 1-decarboxylase: 132715593, 132735581, 132735582, 132747298, 132747396, 132754052.
  Acetoacetate <=> (R)-3-Hydroxybutanoate. (R)-3-Hydroxybutanoate + NAD+ <=> Acetoacetate + NADH + H+ (R01361, EC 1.1.1.30). Catalysed by 3-hydroxybutyrate dehydrogenase: 132718917, 132718922, 132721388, 132721389, 132721390, 132721391, 132724241, 132724243, 132726460, 132726465, 132737917, 132741797, 132746278, 132755343, 132756668, 132756669, 132760161.
  Spermine <=> 3-Aminopropanal. Spermine + Oxygen + H2O <=> Spermidine + 3-Aminopropanal + Hydrogen peroxide (R09076, EC 1.5.3.16, 1.5.3.17). Catalysed by spermine oxidase: 132730250, 132733769, 132747208, 132747209; polyamine oxidase: 132726782, 132728171, 132760625; polyamine oxidase: 132719912.
  3-Aminopropanal <=> beta-Alanine. 3-Aminopropanal + NAD+ + H2O <=> beta-Alanine + NADH + H+ (R00904, EC 1.2.1.3, 1.2.1.5). Catalysed by aldehyde dehydrogenase (NAD+): 132721204, 132730707, 132737429, 132744781; aldehyde dehydrogenase (NAD(P)+): 132717047; aldehyde dehydrogenase family 9 member A1: 132752550; aldehyde dehydrogenase family 7 member A1: 132737852.
  S-(Hercyn-2-yl)-L-cysteine S-oxide <=> Ergothioneine. S-(Hercyn-2-yl)-L-cysteine S-oxide + Reduced acceptor <=> Ergothioneine + Pyruvate + Ammonia + Acceptor (R11023, EC 4.4.1.36). Catalysed by hercynylcysteine S-oxide lyase: 132739915, 132746714.
  N-Acetyl-alpha-D-galactosamine 1-phosphate <=> UDP-N-acetyl-D-galactosamine. UTP + N-Acetyl-alpha-D-galactosamine 1-phosphate <=> Diphosphate + UDP-N-acetyl-D-galactosamine (R10183, EC 2.7.7.83). Catalysed by UDP-N-acetylglucosamine/UDP-N-acetylgalactosamine diphosphorylase: 132758152.
  Glycerone <=> Glycerone phosphate. ATP + Glycerone <=> ADP + Glycerone phosphate (R01011, EC 2.7.1.29). Catalysed by triose/dihydroxyacetone kinase / FAD-AMP lyase (cyclizing): 132740240.
  (S)-Malate <=> Pyruvate + CO2. (S)-Malate + NADP+ <=> Pyruvate + CO2 + NADPH + H+ (R00216, EC 1.1.1.40). Catalysed by malate dehydrogenase (oxaloacetate-decarboxylating)(NADP+): 132758596, 132759802.
  Sulfate <=> Adenylyl sulfate. ATP + Sulfate <=> Diphosphate + Adenylyl sulfate (R00529, EC 2.7.7.4). Catalysed by 3'-phosphoadenosine 5'-phosphosulfate synthase: 132744184.
  Adenylyl sulfate <=> 3'-Phosphoadenylyl sulfate. ATP + Adenylyl sulfate <=> ADP + 3'-Phosphoadenylyl sulfate (R00509, EC 2.7.1.25). Catalysed by 3'-phosphoadenosine 5'-phosphosulfate synthase: 132744184.
  Sulfite <=> Hydrogen sulfide. Hydrogen sulfide + 3 NADP+ + 3 H2O <=> Sulfite + 3 NADPH + 3 H+ (R00858, EC 1.8.1.2). Catalysed by sulfite reductase (NADPH) flavoprotein alpha-component: 132749106.
  2,5-Dioxopentanoate <=> 2-Oxoglutarate. 2,5-Dioxopentanoate + NADP+ + H2O <=> 2-Oxoglutarate + NADPH + H+ (R00264, EC 1.2.1.3). Catalysed by aldehyde dehydrogenase (NAD+): 132721204, 132730707, 132737429, 132744781.
  Phenylpyruvate <=> L-Phenylalanine. L-Phenylalanine + 2-Oxoglutarate <=> Phenylpyruvate + L-Glutamate (R00694, EC 2.6.1.1, 2.6.1.5). Catalysed by tyrosine aminotransferase: 132713482; aspartate aminotransferase, cytoplasmic: 132725025, 132753655; aspartate aminotransferase, mitochondrial: 132743486.
  Phosphatidate <=> CDP-diacylglycerol. CTP + Phosphatidate <=> Diphosphate + CDP-diacylglycerol (R01799, EC 2.7.7.41). Catalysed by phosphatidate cytidylyltransferase: 132729670.
  L-Glutamate 5-semialdehyde <=> L-Glutamate. L-Glutamate 5-semialdehyde + NADP+ + H2O <=> L-Glutamate + NADPH + H+ (R13148, EC 1.2.1.88). Catalysed by 1-pyrroline-5-carboxylate dehydrogenase: 132731579.
  Betaine <=> N,N-Dimethylglycine. Betaine + L-Homocysteine <=> N,N-Dimethylglycine + L-Methionine (R02821, EC 2.1.1.5). Catalysed by betaine-homocysteine S-methyltransferase: 132734918, 132738754, 132738770, 132746720, 132747124, 132747125, 132749131, 132749132.
  UDP-glucuronate <=> UDP-D-xylose. UDP-glucuronate <=> UDP-D-xylose + CO2 (R01384, EC 4.1.1.35). Catalysed by UDP-glucuronate decarboxylase: 132731901.
  myo-Inositol <=> D-Glucuronate. myo-Inositol + Oxygen <=> D-Glucuronate + H2O (R01184, EC 1.13.99.1). Catalysed by inositol oxygenase: 132744472.
  N-Acetyl-D-glucosamine <=> N-Acetyl-D-glucosamine 6-phosphate. ATP + N-Acetyl-D-glucosamine <=> ADP + N-Acetyl-D-glucosamine 6-phosphate (R01201, EC 2.7.1.59). Catalysed by N-acetylglucosamine kinase: 132749802.
  O-Acetyl-L-serine + Hydrogen sulfide <=> L-Cysteine. O-Acetyl-L-serine + Hydrogen sulfide <=> L-Cysteine + Acetate (R00897, EC 2.5.1.47). Catalysed by cysteine synthase: 132737677.
  N-Acylsphingosine <=> Glucosylceramide. UDP-glucose + N-Acylsphingosine <=> UDP + Glucosylceramide (R01497, EC 2.4.1.80). Catalysed by ceramide glucosyltransferase: 132739590, 132754789.
  Lc3Cer <=> Lc4Cer. UDP-D-galactose + Lc3Cer <=> UDP + Lc4Cer (R06006, EC 2.4.1.86). Catalysed by beta-1,3-galactosyltransferase 5: 132724111, 132726510, 132743212, 132752720; beta-1,3-galactosyltransferase 1: 132716939, 132719698, 132721548, 132721549, 132723827, 132726342, 132726343, 132726344, 132726345, 132726773, 132743193, 132747836, 132749281, 132750769, 132751207, 132751636, 132751637, 132753134, 132753168, 132754502; beta-1,3-galactosyltransferase 2: 132736077, 132737946.
  Lc3Cer <=> Paragloboside. UDP-D-galactose + Lc3Cer <=> UDP + Paragloboside (R05977, EC 2.4.1.275, 2.4.1.-). Catalysed by beta-1,4-galactosyltransferase 1: 132713197, 132719020; beta-1,4-galactosyltransferase 2: 132731524; beta-1,4-galactosyltransferase 3: 132725497, 132735778, 132754194; beta-1,4-galactosyltransferase 4: 132731522.
  UDP-alpha-D-galactose <=> UDP-alpha-D-galactofuranose (R00505, EC 5.4.99.9). Catalysed by UDP-galactopyranose mutase: 132721589, 132723645, 132745517, 132754322, 132760293.
  Hexadecanoic acid <=> Palmitoyl-CoA. ATP + Hexadecanoic acid + CoA <=> AMP + Palmitoyl-CoA + Diphosphate (R01280, EC 6.2.1.3). Catalysed by long-chain-fatty-acid---CoA ligase: 132718275, 132719795, 132721924, 132727033, 132733041, 132743773, 132743774; long-chain-fatty-acid---CoA ligase: 132730396.
  Ubiquinone + NADH + H+ => Ubiquinol + NAD+. Ubiquinone + NADH + H+ + 4 H+ <=> Ubiquinol + NAD+ + 4 H+ (R11945, EC 7.1.1.2). Catalysed by NADH-ubiquinone oxidoreductase chain 1: ND1 (29141325); NADH-ubiquinone oxidoreductase chain 2: ND2 (29141297); NADH-ubiquinone oxidoreductase chain 3: ND3 (29141291); NADH-ubiquinone oxidoreductase chain 4: ND4 (29141302); NADH-ubiquinone oxidoreductase chain 5: ND5 (29141292); NADH dehydrogenase (ubiquinone) Fe-S protein 1: 132722163; NADH dehydrogenase (ubiquinone) Fe-S protein 2: 132713338; NADH dehydrogenase (ubiquinone) Fe-S protein 3: 132751168, 132753639; NADH dehydrogenase (ubiquinone) Fe-S protein 7: 132728306; NADH dehydrogenase (ubiquinone) Fe-S protein 8: 132752217; NADH dehydrogenase (ubiquinone) flavoprotein 1: 132734213, 132745209; NADH dehydrogenase (ubiquinone) flavoprotein 2: 132717739.
  Ubiquinone + Succinate <=> Ubiquinol + Fumarate (R13223, EC 1.3.5.1). Catalysed by succinate dehydrogenase (ubiquinone) flavoprotein subunit: 132745204; succinate dehydrogenase (ubiquinone) iron-sulfur subunit: 132726552.
  D-Ribose 5-phosphate <=> 5-Phospho-alpha-D-ribose 1-diphosphate. ATP + D-Ribose 5-phosphate <=> AMP + 5-Phospho-alpha-D-ribose 1-diphosphate (R01049, EC 2.7.6.1). Catalysed by ribose-phosphate pyrophosphokinase: 132717251.
  (Glc)3 (GlcNAc)2 (Man)9 (PP-Dol)1 + Protein asparagine <=> Dolichyl diphosphate + (Glc)3 (GlcNAc)2 (Man)9 (Asn)1. Protein asparagine + G00008 <=> Dolichyl diphosphate + G00009 (R05976, EC 2.4.99.18). Catalysed by dolichyl-diphosphooligosaccharide---protein glycosyltransferase: 132713596, 132720093; dolichyl-diphosphooligosaccharide---protein glycosyltransferase subunit 1 (ribophorin I): 132741393, 132743326; dolichyl-diphosphooligosaccharide---protein glycosyltransferase subunit 2 (ribophorin II): 132723460, 132747381; dolichyl-diphosphooligosaccharide---protein glycosyltransferase subunit DDOST/WBP1: 132723073.
  ADP + Orthophosphate <=> ATP + H2O. ATP + H2O <=> ADP + Orthophosphate (R00086, EC 3.6.1.15, 3.6.1.5). Catalysed by apyrase: 132729132; nucleoside-triphosphatase: 132745688, 132747451.
  D-Ribose 5-phosphate + D-Glyceraldehyde 3-phosphate + L-Glutamine <=> Pyridoxal phosphate. D-Ribose 5-phosphate + D-Glyceraldehyde 3-phosphate + L-Glutamine <=> Pyridoxal phosphate + L-Glutamate + 3 H2O + Orthophosphate (R10089, EC 4.3.3.6). Catalysed by pyridoxal 5'-phosphate synthase pdxT subunit: 132743900.
  Malonyl-[acyl-carrier protein] + Hexadecanoyl-[acp] <=> 3-Oxostearoyl-[acp]. Hexadecanoyl-[acp] + Malonyl-[acyl-carrier protein] <=> 3-Oxostearoyl-[acp] + Acyl-carrier protein + CO2 (R07762, EC 2.3.1.179, 2.3.1.199). Catalysed by 3-oxoacyl-[acyl-carrier-protein] synthase II: 132760545; elongation of very long chain fatty acids protein 6: 132713832, 132747275, 132747434.
  Octanoyl-[acp] <=> Octanoic acid. Octanoyl-[acp] + H2O <=> Acyl-carrier protein + Octanoic acid (R08157, EC 3.1.2.21). Catalysed by medium-chain acyl-[acyl-carrier-protein] hydrolase: 132734153.
  Decanoyl-[acp] <=> Decanoic acid. Decanoyl-[acp] + H2O <=> Acyl-carrier protein + Decanoic acid (R08158, EC 3.1.2.21). Catalysed by medium-chain acyl-[acyl-carrier-protein] hydrolase: 132734153.
  Tetradecanoyl-[acp] <=> Tetradecanoic acid. Tetradecanoyl-[acp] + H2O <=> Acyl-carrier protein + Tetradecanoic acid (R08159, EC 3.1.2.14). Catalysed by fatty acid synthase, animal type: 132740144, 132757623.
  Hexadecanoyl-[acp] <=> Hexadecanoic acid. Hexadecanoyl-[acp] + H2O <=> Acyl-carrier protein + Hexadecanoic acid (R01706, EC 2.3.1.85). Catalysed by fatty acid synthase, animal type: 132740144, 132757623.
  Hexadecanoic acid <=> Palmitoyl-CoA. Palmitoyl-CoA + H2O <=> CoA + Hexadecanoic acid (R01274, EC 3.1.2.2, 3.1.2.22). Catalysed by acyl-coenzyme A thioesterase 1/2/4: 132713200, 132720811, 132736442, 132744914, 132748448; palmitoyl-protein thioesterase: 132735828, 132738819, 132753997.
  Palmitoyl-CoA + Retinol <=> CoA + Retinyl palmitate (R02367, EC 2.3.1.76). Catalysed by diacylglycerol O-acyltransferase 1: 132750440.
  Links Retinyl palmitate and Hexadecanoic acid + Retinol. Retinyl palmitate + H2O <=> Retinol + Hexadecanoic acid (R02368, EC 3.1.1.-). Catalysed by patatin-like phospholipase domain-containing protein 4: 132718021.
  Retinol <=> Retinal. Retinol + NAD+ <=> Retinal + NADH + H+ (R02124, EC 1.1.1.1, 1.1.1.105). Catalysed by S-(hydroxymethyl)glutathione dehydrogenase / alcohol dehydrogenase: 132752045, 132752046, 132752048, 132752050; retinol dehydrogenase 16: 132719758, 132726458, 132745473, 132745474, 132752003, 132754070; 17beta-estradiol 17-dehydrogenase / all-trans-retinol dehydrogenase (NAD+) / 3alpha(17beta)-hydroxysteroid dehydrogenase (NAD+): 132715842, 132719757, 132734128, 132736821, 132737641, 132737771, 132738844; all-trans-retinol dehydrogenase (NAD+): 132712986, 132742335, 132746089, 132746090.
  Retinal <=> Retinoate. Retinal + NAD+ + H2O <=> Retinoate + NADH + H+ (R02123, EC 1.2.1.36). Catalysed by retinal dehydrogenase: 132722327, 132722328, 132722330, 132736529, 132736530.
  Retinoate <=> all-trans-4-Hydroxyretinoic acid. Retinoate + [Reduced NADPH---hemoprotein reductase] + Oxygen <=> all-trans-4-Hydroxyretinoic acid + [Oxidized NADPH---hemoprotein reductase] + H2O (R08392, EC 1.14.14.1, 1.14.14.-). Catalysed by cytochrome P450 family 1 subfamily A1: 132713371, 132719301, 132727684, 132731161, 132731163, 132733404, 132733414, 132736383, 132738690, 132744217, 132754874, 132757640; cytochrome P450 family 2 subfamily B: 132737651; cytochrome P450 family 2 subfamily C: 132743744; cytochrome P450 family 3 subfamily A: 132717786, 132724771, 132725696, 132733710, 132734281, 132740994, 132740995, 132745742, 132750732; cytochrome P450 family 26 subfamily A: 132741540.
  Links Retinol and Retinyl ester. Acyl-CoA + Retinol <=> CoA + Retinyl ester (R02366, EC 2.3.1.76). Catalysed by diacylglycerol O-acyltransferase 1: 132750440.
  11-cis-Retinol <=> 11-cis-Retinyl palmitate. Palmitoyl-CoA + 11-cis-Retinol <=> CoA + 11-cis-Retinyl palmitate (R08381, EC 2.3.1.76). Catalysed by diacylglycerol O-acyltransferase 1: 132750440.
  11-cis-Retinol <=> 11-cis-Retinyl palmitate. Palmitoylphosphatidylcholine + 11-cis-Retinol <=> 11-cis-Retinyl palmitate + 2-Acyl-sn-glycero-3-phosphocholine (R08389, EC 2.3.1.135). Catalysed by phosphatidylcholine-retinol O-acyltransferase: 132760312.
  Retinol <=> Retinal. Retinol + NADP+ <=> Retinal + NADPH + H+ (R08379, EC 1.1.1.300). Catalysed by short-chain dehydrogenase/reductase 3: 132726560; dehydrogenase/reductase SDR family member 4: 132714634, 132733025, 132733026, 132733027; retinol dehydrogenase 11: 132744695; retinol dehydrogenase 12: 132715587, 132716259, 132718577, 132724487, 132732852, 132733628, 132733851, 132736069, 132742660, 132751504, 132751684; retinol dehydrogenase 13: 132742185.
  Links Retinol and Retinyl ester. Phosphatidylcholine + Retinol <=> 2-Acyl-sn-glycero-3-phosphocholine + Retinyl ester (R08387, EC 2.3.1.135). Catalysed by phosphatidylcholine-retinol O-acyltransferase: 132760312.
  CoA <=> Acyl-carrier protein. CoA + Apo-[acyl-carrier protein] <=> Adenosine 3',5'-bisphosphate + Acyl-carrier protein (R01625, EC 2.7.8.-). Catalysed by 4'-phosphopantetheinyl transferase: 132755771.
  Acetyl-CoA <=> Malonyl-CoA. Malonyl-CoA <=> Acetyl-CoA + CO2 (R00233, EC 4.1.1.9). Catalysed by malonyl-CoA decarboxylase: 132756042.
  Malonyl-CoA <=> Very-long-chain 3-oxoacyl-CoA. Very-long-chain acyl-CoA + Malonyl-CoA <=> Very-long-chain 3-oxoacyl-CoA + CO2 + CoA (R10825, EC 2.3.1.199). Catalysed by elongation of very long chain fatty acids protein 6: 132713832, 132747275, 132747434; elongation of very long chain fatty acids protein 2: 132747790; elongation of very long chain fatty acids protein 5: 132713835, 132713836; elongation of very long chain fatty acids protein 4: 132738812, 132738813, 132747880, 132751699; elongation of very long chain fatty acids protein 7: 132714158, 132740458, 132746005.
  Acetoacetyl-CoA <=> Acetoacetate. Succinyl-CoA + Acetoacetate <=> Succinate + Acetoacetyl-CoA (R00410, EC 2.8.3.5). Catalysed by 3-oxoacid CoA-transferase: 132722914.
  Acetoacetyl-CoA <=> Acetoacetate. ATP + Acetoacetate + CoA <=> AMP + Diphosphate + Acetoacetyl-CoA (R01357, EC 6.2.1.16). Catalysed by acetoacetyl-CoA synthetase: 132755913.
  3alpha,7alpha-Dihydroxy-5beta-cholestane <=> 3alpha,7alpha,12alpha-Trihydroxy-5beta-cholestane. 3alpha,7alpha-Dihydroxy-5beta-cholestane + [Reduced NADPH---hemoprotein reductase] + Oxygen <=> 3alpha,7alpha,12alpha-Trihydroxy-5beta-cholestane + [Oxidized NADPH---hemoprotein reductase] + H2O (R07204, EC 1.14.14.139). Catalysed by sterol 12-alpha-hydroxylase: 132742682.
  Chenodeoxycholoyl-CoA <=> Chenodeoxycholate. Chenodeoxycholoyl-CoA + AMP + Diphosphate <=> Chenodeoxycholate + CoA + ATP (R08743, EC 6.2.1.7). Catalysed by solute carrier family 27 (fatty acid transporter), member 5: 132721510.
  24-Methylenecholesterol <=> 24-epi-Campesterol. 24-Methylenecholesterol + NADPH + H+ <=> 24-epi-Campesterol + NADP+ (R11096, EC 1.3.1.-). Catalysed by Delta24-sterol reductase: 132743352.
  beta-Alanine <=> beta-Alanyl-L-lysine. ATP + L-Lysine + beta-Alanine <=> ADP + Orthophosphate + beta-Alanyl-L-lysine (R00910, EC 6.3.2.11). Catalysed by carnosine synthase: 132745599, 132755221.
  beta-Alanine <=> Carnosine. ATP + L-Histidine + beta-Alanine <=> ADP + Orthophosphate + Carnosine (R01164, EC 6.3.2.11). Catalysed by carnosine synthase: 132745599, 132755221.
  Carnosine <=> beta-Alanyl-N(pi)-methyl-L-histidine. S-Adenosyl-L-methionine + Carnosine <=> S-Adenosyl-L-homocysteine + beta-Alanyl-N(pi)-methyl-L-histidine (R02144, EC 2.1.1.22). Catalysed by carnosine N-methyltransferase: 132718397.
  beta-Alanine <=> Carnosine. Carnosine + H2O <=> beta-Alanine + L-Histidine (R01166, EC 3.4.13.18). Catalysed by cytosolic nonspecific dipeptidase: 132746753.
  beta-Alanine + N(pi)-Methyl-L-histidine <=> beta-Alanyl-N(pi)-methyl-L-histidine. ATP + N(pi)-Methyl-L-histidine + beta-Alanine <=> ADP + Orthophosphate + beta-Alanyl-N(pi)-methyl-L-histidine (R03286, EC 6.3.2.11). Catalysed by carnosine synthase: 132745599, 132755221.
  3-Oxopropanoate <=> beta-Alanine. beta-Alanine + 2-Oxoglutarate <=> 3-Oxopropanoate + L-Glutamate (R00908, EC 2.6.1.19). Catalysed by 4-aminobutyrate aminotransferase / (S)-3-amino-2-methylpropionate transaminase: 132729666, 132729667.
  Propanoyl-CoA <=> (S)-Methylmalonyl-CoA. (S)-Methylmalonyl-CoA <=> Propanoyl-CoA + CO2 (R00923, EC 4.1.1.-). Catalysed by ethylmalonyl-CoA/methylmalonyl-CoA decarboxylase: 132748831.
  Methylmalonate <=> (R)-Methylmalonyl-CoA. Methylmalonate + CoA + ATP <=> (R)-Methylmalonyl-CoA + AMP + Diphosphate (R03383, EC 6.2.1.-). Catalysed by malonyl-CoA/methylmalonyl-CoA synthetase: 132723298.
  Propanoyl-CoA <=> 2-Methylacetoacetyl-CoA. Propanoyl-CoA + Acetyl-CoA <=> CoA + 2-Methylacetoacetyl-CoA (R00927, EC 2.3.1.16). Catalysed by acetyl-CoA acyltransferase 2: 132753139, 132754707; acetyl-CoA acyltransferase: 132717857; acetyl-CoA acyltransferase 1: 132720965.
  Propanoyl-CoA <=> Enzyme N6-(S-propyldihydrolipoyl)lysine. Propanoyl-CoA + Enzyme N6-(dihydrolipoyl)lysine <=> CoA + Enzyme N6-(S-propyldihydrolipoyl)lysine (R10998, EC 2.3.1.168). Catalysed by 2-oxoisovalerate dehydrogenase E2 component (dihydrolipoyl transacylase): 132755497.
  L-Glutamate <=> L-Glutamine. L-Glutamine + H2O <=> L-Glutamate + Ammonia (R00256, EC 3.5.1.2, 6.3.5.5). Catalysed by glutaminase: 132724851, 132726988, 132736962, 132743430, 132757456; carbamoyl-phosphate synthase / aspartate carbamoyltransferase / dihydroorotase: 132748397.
  2-Oxoglutaramate <=> 2-Oxoglutarate. 2-Oxoglutaramate + H2O <=> 2-Oxoglutarate + Ammonia (R00269, EC 3.5.1.3). Catalysed by omega-amidase: 132720361, 132723676.
  2-Oxoglutarate <=> L-Glutamate. 2 L-Glutamate + NAD+ <=> L-Glutamine + 2-Oxoglutarate + NADH + H+ (R00093, EC 1.4.1.14). Catalysed by glutamate synthase (NADH): 132756035.
  L-Glutamate <=> (S)-1-Pyrroline-5-carboxylate. (S)-1-Pyrroline-5-carboxylate + NAD+ + 2 H2O <=> L-Glutamate + NADH + H+ (R00707, EC 1.2.1.88). Catalysed by 1-pyrroline-5-carboxylate dehydrogenase: 132731579.
  2-Oxoglutarate <=> L-Glutamate. L-Glutamate + NAD+ + H2O <=> 2-Oxoglutarate + Ammonia + NADH + H+ (R00243, EC 1.4.1.3). Catalysed by glutamate dehydrogenase (NAD(P)+): 132719169.
  Glyoxylate <=> Glycolate. Glycolate + NADP+ <=> Glyoxylate + NADPH + H+ (R00465, EC 1.1.1.79). Catalysed by glyoxylate/hydroxypyruvate reductase: 132724036, 132724105, 132733721, 132742254, 132742255, 132742256.
  Glyoxylate <=> (4R)-4-Hydroxy-2-oxoglutarate. (4R)-4-Hydroxy-2-oxoglutarate <=> Pyruvate + Glyoxylate (R00471, EC 4.1.3.16). Catalysed by 4-hydroxy-2-oxoglutarate aldolase: 132717755, 132721141.
  (4R)-4-Hydroxy-2-oxoglutarate <=> L-erythro-4-Hydroxyglutamate. L-erythro-4-Hydroxyglutamate + 2-Oxoglutarate <=> (4R)-4-Hydroxy-2-oxoglutarate + L-Glutamate (R05052, EC 2.6.1.1). Catalysed by aspartate aminotransferase, cytoplasmic: 132725025, 132753655; aspartate aminotransferase, mitochondrial: 132743486.
  L-erythro-4-Hydroxyglutamate <=> L-1-Pyrroline-3-hydroxy-5-carboxylate. L-1-Pyrroline-3-hydroxy-5-carboxylate + NAD+ + 2 H2O <=> L-erythro-4-Hydroxyglutamate + NADH + H+ (R04444, EC 1.2.1.88). Catalysed by 1-pyrroline-5-carboxylate dehydrogenase: 132731579.
  L-erythro-4-Hydroxyglutamate <=> L-1-Pyrroline-3-hydroxy-5-carboxylate. L-1-Pyrroline-3-hydroxy-5-carboxylate + NADP+ + 2 H2O <=> L-erythro-4-Hydroxyglutamate + NADPH + H+ (R04445, EC 1.2.1.88). Catalysed by 1-pyrroline-5-carboxylate dehydrogenase: 132731579.
  L-erythro-4-Hydroxyglutamate <=> L-4-Hydroxyglutamate semialdehyde. L-erythro-4-Hydroxyglutamate + NADH + H+ <=> L-4-Hydroxyglutamate semialdehyde + NAD+ + H2O (R05051, EC 1.2.1.88). Catalysed by 1-pyrroline-5-carboxylate dehydrogenase: 132731579.
  L-Serine + Glyoxylate <=> Glycine + Hydroxypyruvate. L-Serine + Pyruvate <=> Hydroxypyruvate + L-Alanine (R00585, EC 2.6.1.51). Catalysed by alanine-glyoxylate transaminase / serine-glyoxylate transaminase / serine-pyruvate transaminase: 132748887.
  Pyridoxine <=> Pyridoxine phosphate. ATP + Pyridoxine <=> ADP + Pyridoxine phosphate (R01909, EC 2.7.1.35). Catalysed by pyridoxine kinase: 132750888.
  Pyridoxine <=> Pyridoxine phosphate. Pyridoxine + Orthophosphate <=> Pyridoxine phosphate + H2O (R01911, EC 3.1.3.74). Catalysed by pyridoxal phosphate phosphatase PHOSPHO2: 132714780.
  Hydroxypyruvate <=> 2-Hydroxy-3-oxopropanoate (R01394, EC 5.3.1.22). Catalysed by hydroxypyruvate isomerase: 132743351.
  Glycine <=> L-2-Amino-3-oxobutanoic acid. Acetyl-CoA + Glycine <=> CoA + L-2-Amino-3-oxobutanoic acid (R00371, EC 2.3.1.29). Catalysed by glycine C-acetyltransferase: 132720697.
  Glycine <=> L-Threonine. L-Threonine <=> Glycine + Acetaldehyde (R00751, EC 4.1.2.48). Catalysed by threonine aldolase: 132743742.
  L-Threonine <=> L-2-Amino-3-oxobutanoic acid. L-Threonine + NAD+ <=> L-2-Amino-3-oxobutanoic acid + NADH + H+ (R01465, EC 1.1.1.103). Catalysed by threonine 3-dehydrogenase: 132722227.
  D-Aspartate <=> Oxaloacetate. D-Aspartate + H2O + Oxygen <=> Oxaloacetate + Ammonia + Hydrogen peroxide (R00359, EC 1.4.3.1). Catalysed by D-aspartate oxidase: 132717161, 132721618, 132723299, 132725194.
  Acetaldehyde <=> Acetate. Acetaldehyde + NAD+ + H2O <=> Acetate + NADH + H+ (R00710, EC 1.2.1.3). Catalysed by aldehyde dehydrogenase (NAD+): 132721204, 132730707, 132737429, 132744781; aldehyde dehydrogenase family 9 member A1: 132752550; aldehyde dehydrogenase family 7 member A1: 132737852.
  Acetaldehyde <=> Acetate. Acetaldehyde + NADP+ + H2O <=> Acetate + NADPH + H+ (R00711, EC 1.2.1.5). Catalysed by aldehyde dehydrogenase (NAD(P)+): 132717047.
  Pyruvate <=> (R)-Lactate. (R)-Lactate + 2 Ferricytochrome c <=> Pyruvate + 2 Ferrocytochrome c + 2 H+ (R00197, EC 1.1.2.4). Catalysed by D-lactate dehydrogenase (cytochrome): 132744940.
  Acetyl phosphate <=> Acetate. Acetyl phosphate + H2O <=> Acetate + Orthophosphate (R00317, EC 3.6.1.7). Catalysed by acylphosphatase: 132718488, 132745348.
  Pyruvate <=> Acetyl-CoA. Pyruvate + CoA + NAD+ <=> Acetyl-CoA + CO2 + NADH + H+ (R00209, EC 1.2.1.104). Catalysed by pyruvate dehydrogenase E1 component subunit alpha: 132722062; pyruvate dehydrogenase E1 component subunit beta: 132726522, 132726524; dihydrolipoyl dehydrogenase: 132745245.
  Pyruvate <=> L-Cysteine. L-Cysteine + H2O <=> Hydrogen sulfide + Pyruvate + Ammonia (R00782, EC 4.4.1.1, 4.4.1.28). Catalysed by cystathionine gamma-lyase: 132714579; L-cysteine desulfhydrase: 132728620, 132758918.
  L-Cystine <=> Thiocysteine. L-Cystine + H2O <=> Pyruvate + Ammonia + Thiocysteine (R02408, EC 4.4.1.1). Catalysed by cystathionine gamma-lyase: 132714579.
  L-Cysteate <=> 3-Sulfopyruvate. L-Cysteate + 2-Oxoglutarate <=> 3-Sulfopyruvate + L-Glutamate (R02433, EC 2.6.1.1). Catalysed by aspartate aminotransferase, cytoplasmic: 132725025, 132753655; aspartate aminotransferase, mitochondrial: 132743486.
  Pyruvate <=> Mercaptopyruvate. Mercaptopyruvate + Thioredoxin <=> Hydrogen sulfide + Pyruvate + Thioredoxin disulfide (R03105, EC 2.8.1.2). Catalysed by thiosulfate/3-mercaptopyruvate sulfurtransferase: 132718655, 132719822, 132731178, 132731188, 132731199, 132737931, 132740104, 132748192.
  D-Cysteine <=> Pyruvate. D-Cysteine + H2O <=> Hydrogen sulfide + Ammonia + Pyruvate (R01874, EC 4.4.1.15). Catalysed by D-cysteine desulfhydrase: 132722539, 132722540, 132733530, 132752517.
  3-Sulfinylpyruvate <=> 3-Sulfino-L-alanine. 3-Sulfino-L-alanine + 2-Oxoglutarate <=> 3-Sulfinylpyruvate + L-Glutamate (R02619, EC 2.6.1.1). Catalysed by aspartate aminotransferase, cytoplasmic: 132725025, 132753655; aspartate aminotransferase, mitochondrial: 132743486.
  3-Sulfino-L-alanine <=> L-Cysteine. L-Cysteine + Oxygen <=> 3-Sulfino-L-alanine (R00893, EC 1.13.11.20). Catalysed by cysteine dioxygenase: 132712695.
  L-Cysteine + [Enzyme]-cysteine <=> [Enzyme]-S-sulfanylcysteine. [Enzyme]-cysteine + L-Cysteine <=> [Enzyme]-S-sulfanylcysteine + L-Alanine (R07460, EC 2.8.1.7). Catalysed by cysteine desulfurase: 132723200.
  3-Sulfino-L-alanine <=> Hypotaurine. 3-Sulfino-L-alanine <=> Hypotaurine + CO2 (R02466, EC 4.1.1.15, 4.1.1.29). Catalysed by glutamate decarboxylase: 132734267, 132758223; sulfinoalanine decarboxylase / aspartate 1-decarboxylase: 132715593, 132735581, 132735582, 132747298, 132747396, 132754052.
  Taurine <=> L-Cysteate. L-Cysteate <=> Taurine + CO2 (R01682, EC 4.1.1.15, 4.1.1.29). Catalysed by glutamate decarboxylase: 132734267, 132758223; sulfinoalanine decarboxylase / aspartate 1-decarboxylase: 132715593, 132735581, 132735582, 132747298, 132747396, 132754052.
  Hypotaurine <=> Taurine. Hypotaurine + NADPH + H+ + Oxygen <=> Taurine + NADP+ + H2O (R12959, EC 1.8.1.-). Catalysed by dimethylaniline monooxygenase (N-oxide forming) / hypotaurine monooxygenase: 132723180, 132723181, 132723182, 132723183, 132723188, 132725141, 132744067, 132747252, 132748161, 132751502, 132759428.
  Mercaptopyruvate <=> L-Cysteine. L-Cysteine + 2-Oxoglutarate <=> Mercaptopyruvate + Glutamate (R00896, EC 2.6.1.1). Catalysed by aspartate aminotransferase, cytoplasmic: 132725025, 132753655; aspartate aminotransferase, mitochondrial: 132743486.
  Phosphoenolpyruvate <=> Pyruvate. Nucleoside triphosphate + Pyruvate <=> NDP + Phosphoenolpyruvate (R02320, EC 2.7.1.40). Catalysed by pyruvate kinase: 132756541.
  Oxaloacetate <=> L-Aspartate. L-Aspartate + H2O + Oxygen <=> Oxaloacetate + Ammonia + Hydrogen peroxide (R00357, EC 1.4.3.2). Catalysed by L-amino-acid oxidase: 132732968, 132739731.
  2-Oxoglutarate <=> Succinyl-CoA. 2-Oxoglutarate + CoA + NAD+ <=> Succinyl-CoA + CO2 + NADH + H+ (R08549, EC 1.2.1.105). Catalysed by 2-oxoglutarate dehydrogenase E1 component: 132720206; dihydrolipoyl dehydrogenase: 132745245; 2-oxoglutarate dehydrogenase E2 component (dihydrolipoamide succinyltransferase): 132716158.
  D-Glutamate <=> D-Glutamine. D-Glutamine + H2O <=> D-Glutamate + Ammonia (R01579, EC 3.5.1.2). Catalysed by glutaminase: 132724851, 132726988, 132736962, 132743430, 132757456.
  Desmosterol <=> Cholesterol. Cholesterol + NADP+ <=> Desmosterol + H+ + NADPH (R01457, EC 1.3.1.72). Catalysed by Delta24-sterol reductase: 132743352.
  7-Dehydrodesmosterol <=> 7-Dehydrocholesterol. 7-Dehydrodesmosterol + NADPH + H+ <=> 7-Dehydrocholesterol + NADP+ (R07507, EC 1.3.1.72). Catalysed by Delta24-sterol reductase: 132743352.
  Lathosterol <=> 5alpha-Cholesta-7,24-dien-3beta-ol. Lathosterol + NADP+ <=> 5alpha-Cholesta-7,24-dien-3beta-ol + NADPH + H+ (R05703, EC 1.3.1.72). Catalysed by Delta24-sterol reductase: 132743352.
  2-Methylpropanoyl-CoA <=> 2-Methylprop-2-enoyl-CoA. 2-Methylpropanoyl-CoA + Acceptor <=> 2-Methylprop-2-enoyl-CoA + Reduced acceptor (R02661, EC 1.3.8.1, 1.3.8.5, 1.3.8.7, 1.3.99.-). Catalysed by butyryl-CoA dehydrogenase: 132715791; acyl-CoA dehydrogenase: 132757451; short-chain 2-methylacyl-CoA dehydrogenase: 132749219; isobutyryl-CoA dehydrogenase: 132728860, 132760600.
  2-Methylprop-2-enoyl-CoA <=> (S)-3-Hydroxyisobutyryl-CoA. 2-Methylprop-2-enoyl-CoA + H2O <=> (S)-3-Hydroxyisobutyryl-CoA (R04224, EC 4.2.1.17). Catalysed by enoyl-CoA hydratase: 132719617; enoyl-CoA hydratase / 3-hydroxyacyl-CoA dehydrogenase / 3,2-trans-enoyl-CoA isomerase: 132751977; enoyl-CoA hydratase / long-chain 3-hydroxyacyl-CoA dehydrogenase: 132717855.
  (S)-3-Hydroxyisobutyryl-CoA <=> (S)-3-Hydroxyisobutyrate. (S)-3-Hydroxyisobutyryl-CoA + H2O <=> CoA + (S)-3-Hydroxyisobutyrate (R05064, EC 3.1.2.4). Catalysed by 3-hydroxyisobutyryl-CoA hydrolase: 132718705, 132731858.
  (S)-3-Hydroxyisobutyrate <=> (S)-Methylmalonate semialdehyde. (S)-3-Hydroxyisobutyrate + NAD+ <=> (S)-Methylmalonate semialdehyde + NADH + H+ (R05066, EC 1.1.1.31). Catalysed by 3-hydroxyisobutyrate dehydrogenase: 132722727.
